Alanine and Aspartate Metabolism in Blautia obeum 2789STDY5608838
Subsystem of EMBL GEMs Blautia obeum 2789STDY5608838, a genome-scale metabolic model of Blautia obeum 2789STDY5608838. It holds 6 reactions and 5 genes.
The model file names no subsystems; reactions are grouped by the subsystem or pathway that their identifiers have in BiGG, VMH, KEGG or MetaCyc, so a group may be only a fragment of its pathway.

1. Alanine racemase, EC 5.1.1.1
   L-Alanine ⇌ D-Alanine  (cytosol)
   Genes: WP_055052425.1

2. L-alanine transaminase, EC 2.6.1.2
   2-Oxoglutarate + L-Alanine ⇌ L-Glutamate + Pyruvate  (cytosol)
   Genes: WP_025581324.1

3. Aspartate transaminase, EC 2.6.1.1
   2-Oxoglutarate + L-Aspartate ⇌ L-Glutamate + Oxaloacetate  (cytosol)
   Genes: WP_025581324.1

4. Aspartate semialdehyde dehydrogenase  irreversible, EC 1.2.1.11
   4-Phospho-L-aspartate + H+ + Nicotinamide adenine dinucleotide phosphate - reduced → L-Aspartate 4-semialdehyde + Nicotinamide adenine dinucleotide phosphate + Phosphate  (cytosol)
   Genes: WP_008707510.1

5. Asparagine synthetase, EC 6.3.1.1
   L-Aspartate + ATP + Ammonium → AMP + L-Asparagine + H+ + Diphosphate  (cytosol)
   Genes: WP_055052693.1

6. L-aspartase, EC 4.3.1.1
   L-Aspartate → Fumarate + Ammonium  (cytosol)
   Genes: WP_008708134.1